Alginate biosynthesis in an organism or community that the file does not name
Subsystem of model (cdalldorf/coralme), a genome-scale metabolic model of an organism or community that the file does not name. It holds 3 reactions and 6 genes.
The model file names no subsystems; reactions are grouped by the subsystem or pathway that their identifiers have in BiGG, VMH, KEGG or MetaCyc, so a group may be only a fragment of its pathway.

1. GDP mannose 6 dehydrogenase (GDPMANNDH), EC 1.1.1.132
   GDP-D-mannose + H2O + 2 NAD+ -> GDP D mannuronate + 3 H+ + 2 NADH  (cytosol)
   Genes: G_PA14_18580 [I9X27_07245]

2. Prealginate biosynthesis from KT2440 (PALGSKT)
   5 GDP D mannuronate [cytosol] + H2O [cytosol] -> 5 GDP [cytosol] + 5 H+ [periplasm] + Prealginate KT2440 beta 1 4 linked copolymers of beta D mannuronic acid 5 units [periplasm]
   Genes: G_PA14_18550 [I9X27_07235] and G_PA14_18565 [I9X27_07240] and G_PA14_18520 [I9X27_07230] and G_PA14_18480 [I9X27_07215]

3. GDP 4 dehydro 6 deoxy D mannose reductase (RMD), EC 1.1.1.281
   GDP-4-dehydro-6-deoxy-D-mannose + H+ + NADPH -> GDP-D-rhamnose + NADP+  (cytosol)
   Genes: G_PA14_72000 [I9X27_29305]

Genes: G_PA14_18580, G_PA14_18550, G_PA14_18565, G_PA14_18520, G_PA14_18480, G_PA14_72000